One subsystem of filtered-Reactions.tbl (DriesClose/Validation-PaRMMoSaHN), a genome-scale metabolic model of an organism or community that the file does not name: 13 reactions and 2 genes.

1. Adenosine:phosphate alpha-D-ribosyltransferase, EC 2.4.2.1
   Phosphate + Adenosine <=> Adenine + Ribose 1-phosphate  (cytosol)
   Genes: KDHFCO_08290
   KEGG R01561; MetaNetX MNXR103343

2. Deoxyadenosine:orthophosphate ribosyltransferase, EC 2.4.2.1
   Phosphate + Deoxyadenosine <=> Adenine + deoxyribose-1-phosphate  (cytosol)
   Genes: KDHFCO_08290
   KEGG R02557; MetaNetX MNXR103344

3. Deoxyguanosine:orthophosphate ribosyltransferase, EC 2.4.2.2, 2.4.2.4
   Phosphate + Deoxyguanosine <=> Guanine + deoxyribose-1-phosphate  (cytosol)
   Genes: KDHFCO_05560 or KDHFCO_08290
   KEGG R01969; MetaNetX MNXR103346

4. guanosine:phosphate alpha-D-ribosyltransferase, EC 2.4.2.1
   Phosphate + Guanosine <=> Ribose 1-phosphate + Guanine  (cytosol)
   Genes: KDHFCO_08290
   KEGG R02147; MetaNetX MNXR103345

5. inosine:phosphate alpha-D-ribosyltransferase, EC 2.4.2.1
   Phosphate + Inosine <=> Ribose 1-phosphate + HYXN  (cytosol)
   Genes: KDHFCO_08290
   KEGG R01863; MetaNetX MNXR103347

6. Deoxyinosine:orthophosphate ribosyltransferase, EC 2.4.2.2, 2.4.2.4
   Phosphate + Deoxyinosine <=> HYXN + deoxyribose-1-phosphate  (cytosol)
   Genes: KDHFCO_05560 or KDHFCO_08290
   KEGG R02748; MetaNetX MNXR103348

7. deoxyuridine:orthophosphate 2-deoxy-D-ribosyltransferase, EC 2.4.2.2, 2.4.2.4
   Phosphate + Deoxyuridine <=> Uracil + deoxyribose-1-phosphate  (cytosol)
   Genes: KDHFCO_05560 or KDHFCO_08290
   KEGG R02484; MetaNetX MNXR97818

8. Uridine:phosphate alpha-D-ribosyltransferase, EC 2.4.2.2, 2.4.2.3
   Phosphate + Uridine <=> Uracil + Ribose 1-phosphate  (cytosol)
   Genes: KDHFCO_05560
   KEGG R01876; MetaNetX MNXR103377

9. purine-nucleoside:phosphate ribosyltransferase, EC 2.4.2.1
   Phosphate + Nebularine <=> Ribose 1-phosphate + Purine  (cytosol)
   Genes: KDHFCO_08290
   KEGG R08368; MetaNetX MNXR103350

10. 5-fluorouridine:phosphate alpha-D-ribosyltransferase, EC 2.4.2.2, 2.4.2.3
   Ribose 1-phosphate + 5-FU <=> Phosphate + 5-Fluorouridine  (cytosol)
   Genes: KDHFCO_05560
   KEGG R08229; MetaNetX MNXR111790

11. N-Ribosylnicotinamide:orthophosphate ribosyltransferase, EC 2.4.2.1
   Phosphate + N-Ribosylnicotinamide => H+ + Ribose 1-phosphate + Nicotinamide  (cytosol)
   Genes: KDHFCO_08290
   KEGG R02294; MetaNetX MNXR103048

12. Nicotinate D-ribonucleoside:orthophosphate ribosyltransferase, EC 2.4.2.1
   Phosphate + Nicotinate D-ribonucleoside => H+ + Ribose 1-phosphate + Niacin  (cytosol)
   Genes: KDHFCO_08290
   KEGG R02295; MetaNetX MNXR102011

13. Xanthosine:orthophosphate ribosyltransferase, EC 2.4.2.1
   Phosphate + Xanthosine => Ribose 1-phosphate + XAN  (cytosol)
   Genes: KDHFCO_08290
   KEGG R02297; MetaNetX MNXR103349

Subsystem: nucleoside and nucleotide degradation (archaea)